One subsystem of KEGGModel (opencobra/cobratoolbox), a genome-scale metabolic model of an organism or community that the file does not name: 4 reactions.
The model file names no subsystems; reactions are grouped by the subsystem or pathway that their identifiers have in BiGG, VMH, KEGG or MetaCyc, so a group may be only a fragment of its pathway.

reaction | equation | compartment | EC | gene rule | PMID
n-tetradecanoyl-CoA, NADPH2:O2 oxidoreductase [11-(E) desaturating] | O2 + H+ + NADH + Tetradecanoyl-CoA (n-C14:0CoA) <=> 2 H2O + NAD+ + (11E)-Tetradecenoyl-CoA | cytosol | - | - | -
n-tetradecanoyl-CoA,NADPH:O2 oxidoreductase [11-(E) desaturating] | O2 + H+ + NADPH + Tetradecanoyl-CoA (n-C14:0CoA) <=> 2 H2O + NADP+ + (11E)-Tetradecenoyl-CoA | cytosol | - | - | -
n-tetradecanoyl-CoA, NADH:O2 oxidoreductase [11-(Z) desaturating] | O2 + H+ + NADH + Tetradecanoyl-CoA (n-C14:0CoA) <=> 2 H2O + NAD+ + (11Z)-Tetradecenoyl-CoA | cytosol | - | - | -
n-tetradecanoyl-CoA,NADPH:O2 oxidoreductase [11-(Z) desaturating] | O2 + H+ + NADPH + Tetradecanoyl-CoA (n-C14:0CoA) <=> 2 H2O + NADP+ + (11Z)-Tetradecenoyl-CoA | cytosol | - | - | -

Subsystem: Spodoptera littoralis pheromone biosynthesis